AGORA2 Leuconostoc mesenteroides subsp mesenteroides J18: Lipopolysaccharide biosynthesis
Organism: Leuconostoc mesenteroides subsp mesenteroides J18
6 reactions and 8 genes.
Reactions are grouped by the subsystem they have in other AGORA2 strains.

reaction | equation | compartment | EC | gene rule | PMID
GLCTR3: glucosyltransferase III (LPS core synthesis) | glucosyl-galactosyl-glucosyl-inner core oligosaccharide lipid A + UDPglucose → glucosyl-glucosyl-galactosyl-glucosyl-inner core oligosaccharide lipid A + H+ + UDP | cytoplasm | 2.4.1.- | MI1_RS04645 | -
GLCTR4r: Glucosyltransferase IV, reversible | phosphate + Sucrose ⇌ D-Fructose + D-Glucose 1-phosphate | cytoplasm | 2.4.1.- | MI1_RS01835 or WP_014324288.1 | -
GMHEPPA: D-glycero-D-manno-heptose 1,7-bisphosphate phosphatase | D-Glycero-D-manno-heptose 1,7-bisphosphate + H2O → D-Glycero-D-manno-heptose 1-phosphate + phosphate | cytoplasm | 3.1.3.82, 3.1.3.83 | MI1_RS05145 | -
KDOCT2: 3-deoxy-manno-octulosonate cytidylyltransferase | CTP + 3-Deoxy-D-manno-2-octulosonate → CMP-3-deoxy-D-manno-octulosonate + Diphosphate | cytoplasm | 2.7.7.38 | WP_011679484.1 or MI1_RS03315 | -
KDOPSr: 3-deoxy-D-manno-octulosonic-acid 8-phosphate synthease, reversible | D-Arabinose 5-phosphate + H2O + Phosphoenolpyruvate ⇌ 3-Deoxy-D-manno-octulosonate 8-phosphate + phosphate | cytoplasm | 2.5.1.55 | MI1_RS03875 | -
TDPDRRr: dTDP-4-dehydrorhamnose reductase, reversible | dTDP-4-dehydro-6-deoxy-L-mannose(2-) + H+ + NADPH ⇌ dTDP-L-rhamnose + NADP+ | cytoplasm | 1.1.1.133 | MI1_RS06400 or MI1_RS06400 | -